filtered-Reactions.tbl (DriesClose/Validation-PaRMMoSaHN): ethanolamine utilization
Organism: an organism or community that the file does not name
18 reactions and 6 genes.

1. ATP:acetate phosphotransferase (rxn00225_c0), EC 2.7.2.1
   ATP + Acetate <-> ADP + Acetylphosphate  (cytosol)
   Genes: EGBHEG_19490

2. Ethanol:NAD+ oxidoreductase (rxn00543_c0), EC 1.1.1.1
   NAD + Ethanol <-> H+ + NADH + Acetaldehyde  (cytosol)
   Genes: EGBHEG_22150 or EGBHEG_23635

3. Glycerol:NAD+ oxidoreductase (rxn00763_c0), EC 1.1.1.1
   NAD + Glycerol <-> H+ + NADH + D-Glyceraldehyde  (cytosol)
   Genes: EGBHEG_13255 or EGBHEG_22150 or EGBHEG_23635

4. Retinol:NAD+ oxidoreductase (rxn01530_c0), EC 1.1.1.1
   NAD + Retinol <-> H+ + NADH + Retinal  (cytosol)
   Genes: EGBHEG_22150 or EGBHEG_23635

5. Propane-1,3-diol:NAD+ 1-oxidoreductase (rxn01710_c0), EC 1.1.1.1
   H+ + NADH + Propanal <-> NAD + Optal  (cytosol)
   Genes: EGBHEG_00960 or EGBHEG_12345 or EGBHEG_22150 or EGBHEG_23635

6. Phenylethylalcohol:NAD+ oxidoreductase (rxn01902_c0), EC 1.1.1.1
   NAD + 2-phenylethanol <-> H+ + NADH + alpha-Tolualdehyde  (cytosol)
   Genes: EGBHEG_22150 or EGBHEG_23635

7. 4-Hydroxyphenylethanol:NAD+ oxidoreductase (rxn02996_c0), EC 1.1.1.1
   NAD + Tyrosol <-> H+ + NADH + 4-Hydroxyphenylacetaldehyde  (cytosol)
   Genes: EGBHEG_22150 or EGBHEG_23635

8. rxn03282 (rxn03282_c0), EC 1.1.1.1
   NAD + 5beta-Cholestane-3alpha,7alpha,26-triol <-> H+ + NADH + 3alpha,7alpha-Dihydroxy-5beta-cholestan-26-al  (cytosol)
   Genes: EGBHEG_22150 or EGBHEG_23635

9. 3,4-Dihydroxyphenylethyleneglycol:NAD+ oxidoreductase (rxn03333_c0), EC 1.1.1.1
   NAD + 3,4-Dihydroxyphenylethyleneglycol <-> H+ + NADH + 3,4-Dihydroxymandelaldehyde  (cytosol)
   Genes: EGBHEG_22150 or EGBHEG_23635

10. 3-Methylbutanol:NAD(P) oxidoreductase (rxn03955_c0), EC 1.1.1.1
   NAD + Isoamyl alcohol <-> H+ + NADH + 3-Methylbutanal  (cytosol)
   Genes: EGBHEG_22150 or EGBHEG_23635

11. 1-hydroxymethylnaphthalene:NAD+ oxidoreductase (rxn04726_c0), EC 1.1.1.1
   NAD + 1-Naphthalenemethanol <-> H+ + NADH + 1-Naphthaldehyde  (cytosol)
   Genes: EGBHEG_22150 or EGBHEG_23635

12. (2-naphthyl)methanol:NAD+ oxidoreductase (rxn04736_c0), EC 1.1.1.1
   NAD + (2-Naphthyl)methanol <-> H+ + NADH + 2-Naphthaldehyde  (cytosol)
   Genes: EGBHEG_22150 or EGBHEG_23635

13. Trichloroethanol:NAD+ oxidoreductase (rxn04908_c0), EC 1.1.1.1
   H+ + NADH + Chloral hydrate -> H2O + NAD + Trichloroethanol  (cytosol)
   Genes: EGBHEG_22150 or EGBHEG_23635

14. alcophosphamide:NAD+ oxidoreductase (rxn11809_c0), EC 1.1.1.1
   H+ + NADH + Aldophosphamide <-> NAD + Alcophosphamide  (cytosol)
   Genes: EGBHEG_22150 or EGBHEG_23635

15. 2-phenyl-1,3-propanediol monocarbamate:NAD+ oxidoreductase (rxn11834_c0), EC 1.1.1.1
   NAD + 2-Phenyl-1,3-propanediol monocarbamate <-> H+ + NADH + 3-Carbamoyl-2-phenylpropionaldehyde  (cytosol)
   Genes: EGBHEG_22150 or EGBHEG_23635

16. 4-hydroxy-5-phenyltetrahydro-1,3-oxazin-2-one:NAD+ oxidoreductase (rxn11838_c0), EC 1.1.1.1
   NAD + 4-Hydroxy-5-phenyltetrahydro-1,3-oxazin-2-one <-> H+ + NADH + 5-Phenyl-1,3-oxazinane-2,4-dione  (cytosol)
   Genes: EGBHEG_22150 or EGBHEG_23635

17. trans-3-Chloro-2-propene-1-ol:NAD+ oxidoreductase (rxn14054_c0), EC 1.1.1.1
   NAD + trans-3-Chloro-2-propene-1-ol <-> H+ + NADH + 3-Chloroallyl aldehyde  (cytosol)
   Genes: EGBHEG_22150 or EGBHEG_23635

18. cis-3-Chloro-2-propene-1-ol:NAD+ oxidoreductase (rxn14089_c0), EC 1.1.1.1
   NAD + cis-3-Chloro-2-propene-1-ol <-> H+ + NADH + cis-3-Chloroallyl aldehyde  (cytosol)
   Genes: EGBHEG_22150 or EGBHEG_23635